One subsystem of Escherichia coli str. K-12 substr. MG1655 merged with RP_model_1_1 (brsynth/rptools), a genome-scale metabolic model of Escherichia coli K-12: 6 reactions and 9 genes.
The model file names no subsystems; reactions are grouped by the subsystem or pathway that their identifiers have in BiGG, VMH, KEGG or MetaCyc, so a group may be only a fragment of its pathway.

- D-glucopyranose 6-phosphate + NADP(+) <-> H(+) + 6-phospho-D-glucono-1,5-lactone + NADPH in the cytoplasm. R2579B3B7 (EC 1.1.1.363, 1.1.1.49), encoded by G6PD_ECOLI. Rhea 15841, 15842; KEGG R00835; MetaNetX MNXR99907.
- H2O + 6-phospho-D-glucono-1,5-lactone -> H(+) + 6-phospho-D-gluconate in the cytoplasm. R3BABACC5 (EC 3.1.1.31), encoded by 6PGL_ECOLI. Rhea 12556, 12557; KEGG R02035; MetaNetX MNXR102539.
- 6-phospho-D-gluconate + NADP(+) -> CO2 + D-ribulose 5-phosphate + NADPH in the cytoplasm. RE3198A0B (EC 1.1.1.351, 1.1.1.44), encoded by 6PGD_ECOLI. Rhea 10116, 10117; KEGG R01528; MetaNetX MNXR100389.
- D-ribulose 5-phosphate <-> D-xylulose 5-phosphate in the cytoplasm. R243773E7 (EC 5.1.3.1), encoded by RPE_ECOLI or SGCE_ECOLI. Rhea 13677, 13678; KEGG R01529; MetaNetX MNXR104083.
- D-fructose 6-phosphate + D-glyceraldehyde 3-phosphate <-> D-xylulose 5-phosphate + D-erythrose 4-phosphate in the cytoplasm. RE0EE43EC (EC 2.2.1.1), encoded by TKT1_ECOLI or TKT2_ECOLI. KEGG R01067; MetaNetX MNXR138866.
- D-fructose 6-phosphate + D-erythrose 4-phosphate <-> D-sedoheptulose 7-phosphate + D-glyceraldehyde 3-phosphate in the cytoplasm. R2929B13E (EC 2.2.1.1, 2.2.1.2), encoded by TALA_ECOLI or TALB_ECOLI. KEGG R08575; MetaNetX MNXR138846.

Genes: RPE_ECOLI, SGCE_ECOLI, G6PD_ECOLI, TALA_ECOLI, TALB_ECOLI, 6PGL_ECOLI, TKT1_ECOLI, TKT2_ECOLI, 6PGD_ECOLI

Subsystem: seed:Pentose phosphate pathway/Glucose6P to Xylulose5P